Path2Models BMID000000140965: Phenylalanine metabolism
Organism: Verrucosispora maris (strain AB-18-032)
27 reactions and 58 genes.
The model assigns no subsystems; reactions are grouped by the KEGG pathway of their KEGG reaction, so a group may be only a fragment of its pathway. Arrows are two-way because the pipeline did not curate directions.

- H(+) + L-phenylalanine <-> CO(2) + phenylethylamine in the intracellular. L-phenylalanine carboxy-lyase (phenylethylamine-forming) (EC 4.1.1.28, 4.1.1.53), encoded by VAB18032_26310. KEGG R00699.
- CO(2) + (2-hydroxyphenyl)acetate <-> keto-phenylpyruvate + dioxygen in the intracellular. Phenylpyruvate:oxygen oxidoreductase (hydroxylating,decarboxylating) (EC 1.13.11.27), encoded by VAB18032_02550 or MetaCyc_GI1P_3552_MONOMER or MetaCyc_GI1P_5619_MONOMER. KEGG R01372.
- H(+) + NADH(2-) + 3-coumarate + dioxygen <-> 2,3-dihydroxy-trans-cinnamate + H2O + NAD(+) in the intracellular. (2E)-3-(3-hydroxyphenyl)prop-2-enoate,NADH:oxygen oxidoreductase (2-hydroxylating) (EC 1.14.13.127), encoded by VAB18032_18855. KEGG R06787.
- H(+) + NADH(2-) + dioxygen + (2E)-3-phenylprop-2-enoate <-> (2E)-3-(cis-5,6-dihydroxycyclohexa-1,3-dien-1-yl)prop-2-enoate + NAD(+) in the intracellular. trans-cinnamate,NADH:oxygen oxidoreductase (2,3-hydroxylating) (EC 1.14.12.19), encoded by VAB18032_25930. KEGG R06783.
- H2O + NAD(+) + 3-(2,3-dihydroxyphenyl)propanoate <-> H(+) + NADH(2-) + 3-(3-hydroxyphenyl)propanoate + dioxygen in the intracellular. 3-(3-hydroxyphenyl)propanoate,NADH:oxygen oxidoreductase (2-hydroxylating) (EC 1.14.13.127), encoded by VAB18032_18855. KEGG R06786.
- H(+) + NADH(2-) + 3-phenylpropionate + dioxygen <-> 3-(cis-5,6-dihydroxycyclohexa-1,3-dienyl)propanoate + NAD(+) in the intracellular. 3-phenylpropanoate,NADH:oxygen oxidoreductase (2,3-hydroxylating) (EC 1.14.12.19), encoded by VAB18032_25930. KEGG R06782.
- H(+) + NADH(2-) + 3-oxoadipyl-CoA(5-) <-> 3-hydroxyadipyl-CoA + NAD(+) in the intracellular. (S)-3-hydroxyacyl-CoA:NAD+ oxidoreductase (EC 1.1.1.157, 1.1.1.35), encoded by VAB18032_05425 or VAB18032_29471 or VAB18032_29526 or MetaCyc_GI1P_4993_MONOMER. KEGG R06941.
- H2O + 2,3-didehydroadipoyl-CoA <-> 3-hydroxyadipyl-CoA in the intracellular. (3S)-3-hydroxyacyl-CoA hydro-lyase (EC 4.2.1.17), encoded by VAB18032_15685. KEGG R06942.
- H(+) + NADH(2-) + acetyl-CoA(4-) <-> CoA + acetaldehyde + NAD(+) in the intracellular. acetaldehyde:NAD+ oxidoreductase (CoA-acetylating) (EC 1.2.1.10), encoded by VAB18032_17790 or VAB18032_28751 or MetaCyc_GI1P_496_MONOMER or MetaCyc_GI1P_849_MONOMER or MetaCyc_GI1P_850_MONOMER or MetaCyc_GI1P_1028_MONOMER or MetaCyc_GI1P_1029_MONOMER or MetaCyc_GI1P_1485_MONOMER or MetaCyc_GI1P_1975_MONOMER or MetaCyc_GI1P_2654_MONOMER or MetaCyc_GI1P_3049_MONOMER or MetaCyc_GI1P_3234_MONOMER or MetaCyc_GI1P_4077_MONOMER or MetaCyc_GI1P_4986_MONOMER or MetaCyc_GI1P_2665_MONOMER or MetaCyc_GI1P_4837_MONOMER. KEGG R00228.
- pyruvate + acetaldehyde <-> 4-hydroxy-2-oxopentanoate in the intracellular. 4-hydroxy-2-oxopentanoate pyruvate-lyase (acetaldehyde-forming) (EC 4.1.3.39), encoded by VAB18032_17785 or VAB18032_28746 or MetaCyc_GI1P_2664_MONOMER or MetaCyc_GI1P_4836_MONOMER. KEGG R00750.
- H2O + 2-Hydroxy-2,4-pentadienoate <-> 4-hydroxy-2-oxopentanoate in the intracellular. R02601 (EC 4.2.1.-, 4.2.1.80), encoded by MetaCyc_GI1P_4838_MONOMER. KEGG R02601.
- H2O + NAD(+) + L-phenylalanine <-> H(+) + NADH(2-) + NH4(+) + keto-phenylpyruvate in the intracellular. L-phenylalanine:NAD+ oxidoreductase (deaminating) (EC 1.4.1.20, 1.4.1.9), encoded by VAB18032_02565 or VAB18032_26711 or VAB18032_28861 or MetaCyc_GI1P_1649_MONOMER. KEGG R00688.
- H(+) + NADH(2-) + phenylacetaldehyde <-> 2-phenylethanol + NAD(+) in the intracellular. Phenylethylalcohol:NAD+ oxidoreductase (EC 1.1.1.1, 1.1.1.90), encoded by MetaCyc_GI1P_1788_MONOMER or MetaCyc_GI1P_2591_MONOMER or MetaCyc_GI1P_2961_MONOMER or MetaCyc_GI1P_3424_MONOMER or MetaCyc_GI1P_5088_MONOMER. KEGG R02611.
- H2O + dioxygen + phenylethylamine <-> NH4(+) + hydrogen peroxide + phenylacetaldehyde in the intracellular. Phenethylamine:oxygen oxidoreductase (deaminating) (EC 1.4.3.21, 1.4.3.22, 1.4.3.4, 1.4.3.6), encoded by VAB18032_21410. KEGG R02613.
- H(+) + H2O + 2-phenylacetamide <-> H(+) + NH4(+) + phenylacetate in the intracellular. 2-phenylacetamide amidohydrolase (EC 3.5.1.4), encoded by VAB18032_09345 or VAB18032_28721. KEGG R02540.
- H2O + dioxygen + L-phenylalanine <-> NH4(+) + keto-phenylpyruvate + hydrogen peroxide in the intracellular. L-Phenylalanine:oxygen oxidoreductase (deaminating) (EC 1.4.3.2), encoded by VAB18032_02565 or VAB18032_26711 or VAB18032_28861. KEGG R00689.
- 2-oxoglutarate + L-phenylalanine <-> keto-phenylpyruvate + L-glutamate in the intracellular. L-Phenylalanine:2-oxoglutarate aminotransferase (EC 2.6.1.1, 2.6.1.24, 2.6.1.42, 2.6.1.5, 2.6.1.57, 2.6.1.58, 2.6.1.60, 2.6.1.7, 2.6.1.9), encoded by VAB18032_02565 or VAB18032_26711 or VAB18032_28861. KEGG R00694.
- pyruvate + L-phenylalanine <-> keto-phenylpyruvate + L-alanine zwitterion in the intracellular. L-phenylalanine:pyruvate aminotransferase (EC 2.6.1.58), encoded by VAB18032_02565 or VAB18032_26711 or VAB18032_28861. KEGG R00692.
- diphosphate(3-) + AMP + phenylacetyl-CoA(4-) <-> CoA + ATP + phenylacetate in the intracellular. Phenylacetate:CoA ligase (EC 6.2.1.-, 6.2.1.30), encoded by VAB18032_22020. KEGG R02539.
- dioxygen + L-phenylalanine <-> CO(2) + 2-phenylacetamide in the intracellular. L-Phenylalanine:oxygen 2-oxidoreductase (decarboxylating) (EC 1.11.1.21, 1.11.1.7), encoded by VAB18032_18710 or VAB18032_24290. KEGG R00698.
- H2O + 2-(1,2-epoxy-1,2-dihydrophenyl)acetyl-CoA + NADP(+) <-> H(+) + dioxygen + phenylacetyl-CoA(4-) + NADPH in the intracellular. phenylacetyl-CoA:oxygen oxidoreductase (1,2-epoxidizing) (EC 1.14.13.149), encoded by VAB18032_06055 or VAB18032_06060 or VAB18032_06065 or VAB18032_06070 or VAB18032_06075 or MetaCyc_GI1P_317_MONOMER. KEGG R09838.
- oxepin-CoA <-> 2-(1,2-epoxy-1,2-dihydrophenyl)acetyl-CoA in the intracellular. 2-(1,2-epoxy-1,2-dihydrophenyl)acetyl-CoA isomerase (EC 5.3.3.18), encoded by VAB18032_08075 or MetaCyc_GI1P_717_MONOMER. KEGG R09837.
- CoA + 3-oxoadipyl-CoA(5-) <-> acetyl-CoA(4-) + succinyl-CoA(5-) in the intracellular. Succinyl-CoA:acetyl-CoA C-acyltransferase (EC 2.3.1.-, 2.3.1.16, 2.3.1.174), encoded by VAB18032_03885 or VAB18032_12715. KEGG R00829.
- CoA + 3-oxo-5,6-dehydrosuberyl-CoA <-> acetyl-CoA(4-) + 2,3-didehydroadipoyl-CoA in the intracellular. R09839, encoded by VAB18032_08075. KEGG R09839.
- H2O + oxepin-CoA <-> 3-oxo-5,6-dehydrosuberyl-CoA semialdehyde in the intracellular. 2-oxepin-2(3H)-ylideneacetyl-CoA hydrolyase (EC 3.7.1.16), no gene assigned. KEGG R09836.
- H2O + 3-oxo-5,6-dehydrosuberyl-CoA semialdehyde + NADP(+) <-> 2 H(+) + 3-oxo-5,6-dehydrosuberyl-CoA + NADPH in the intracellular. 3-oxo-5,6-dehydrosuberyl-CoA semialdehyde:NADP+ oxidoreductase (EC 1.17.1.7), no gene assigned. KEGG R09820.
- H(+) + S-adenosyl-L-homocysteine + feruloyl-CoA <-> S-adenosyl-L-methionine + caffeoyl-CoA in the intracellular. S-Adenosyl-L-methionine:caffeoyl-CoA 3-O-methyltransferase (EC 2.1.1.104), encoded by MetaCyc_GI1P_880_MONOMER. KEGG R01942.